Biosynthesis of amino acids - Archaeoglobus profundus
KEGG pathway apo01230
Organism: Archaeoglobus profundus (Prokaryotes > Archaea > Methanobacteriota > Archaeoglobus)
The steps and any description are KEGG's general ones. This genome's genes are matched to them by orthology.
Class: Pathway map

## Valine/isoleucine biosynthesis, pyruvate => valine / 2-oxobutanoate => isoleucine (module M00019, complete in this genome)
1. Pyruvate => (S)-2-Acetolactate. (S)-2-Acetolactate + CO2 <=> 2 Pyruvate (R00226, EC 2.2.1.6). Catalysed by acetolactate synthase I/II/III large subunit: Arcpr_0171; acetolactate synthase I/III small subunit: Arcpr_0172.
2. (S)-2-Acetolactate <=> 3-Hydroxy-3-methyl-2-oxobutanoic acid (R05071, EC 1.1.1.86). Catalysed by ketol-acid reductoisomerase: Arcpr_0347.
3. 3-Hydroxy-3-methyl-2-oxobutanoic acid => (R)-2,3-Dihydroxy-3-methylbutanoate. (R)-2,3-Dihydroxy-3-methylbutanoate + NADP+ <=> 3-Hydroxy-3-methyl-2-oxobutanoic acid + NADPH + H+ (R04440, EC 1.1.1.86). Catalysed by ketol-acid reductoisomerase: Arcpr_0347.
Alternative to steps 2-3: (S)-2-Acetolactate => (R)-2,3-Dihydroxy-3-methylbutanoate. (R)-2,3-Dihydroxy-3-methylbutanoate + NADP+ <=> (S)-2-Acetolactate + NADPH + H+ (R04439, EC 1.1.1.86). Catalysed by ketol-acid reductoisomerase: Arcpr_0347.
4. (R)-2,3-Dihydroxy-3-methylbutanoate => 3-Methyl-2-oxobutanoic acid. (R)-2,3-Dihydroxy-3-methylbutanoate <=> 3-Methyl-2-oxobutanoic acid + H2O (R04441, EC 4.2.1.9). Catalysed by dihydroxy-acid dehydratase: Arcpr_1461.
5. 3-Methyl-2-oxobutanoic acid <=> L-Valine. L-Valine + 2-Oxoglutarate <=> 3-Methyl-2-oxobutanoic acid + L-Glutamate (R01214, EC 2.6.1.42). Catalysed by branched-chain amino acid aminotransferase: Arcpr_0274.
6. New starting compound: 2-Oxobutanoate => (S)-2-Aceto-2-hydroxybutanoate. Pyruvate + 2-Oxobutanoate <=> (S)-2-Aceto-2-hydroxybutanoate + CO2 (R08648, EC 2.2.1.6). Catalysed by acetolactate synthase I/II/III large subunit: Arcpr_0171; acetolactate synthase I/III small subunit: Arcpr_0172.
7. (S)-2-Aceto-2-hydroxybutanoate <=> (R)-3-Hydroxy-3-methyl-2-oxopentanoate (R05069, EC 1.1.1.86). Catalysed by ketol-acid reductoisomerase: Arcpr_0347.
8. (R)-3-Hydroxy-3-methyl-2-oxopentanoate => (R)-2,3-Dihydroxy-3-methylpentanoate. (R)-2,3-Dihydroxy-3-methylpentanoate + NADP+ <=> (R)-3-Hydroxy-3-methyl-2-oxopentanoate + NADPH + H+ (R05068, EC 1.1.1.86). Catalysed by ketol-acid reductoisomerase: Arcpr_0347.
9. (R)-2,3-Dihydroxy-3-methylpentanoate => (S)-3-Methyl-2-oxopentanoic acid. (R)-2,3-Dihydroxy-3-methylpentanoate <=> (S)-3-Methyl-2-oxopentanoic acid + H2O (R05070, EC 4.2.1.9). Catalysed by dihydroxy-acid dehydratase: Arcpr_1461.
10. (S)-3-Methyl-2-oxopentanoic acid <=> L-Isoleucine. L-Isoleucine + 2-Oxoglutarate <=> (S)-3-Methyl-2-oxopentanoic acid + L-Glutamate (R02199, EC 2.6.1.42). Catalysed by branched-chain amino acid aminotransferase: Arcpr_0274.

## Lysine biosynthesis, DAP aminotransferase pathway, aspartate => lysine (module M00527, complete in this genome)
1. L-Aspartate => 4-Phospho-L-aspartate. ATP + L-Aspartate <=> ADP + 4-Phospho-L-aspartate (R00480, EC 2.7.2.4). Catalysed by aspartate kinase: Arcpr_0708.
2. 4-Phospho-L-aspartate => L-Aspartate 4-semialdehyde. L-Aspartate 4-semialdehyde + Orthophosphate + NADP+ <=> 4-Phospho-L-aspartate + NADPH + H+ (R02291, EC 1.2.1.11). Catalysed by aspartate-semialdehyde dehydrogenase: Arcpr_1818.
3. L-Aspartate 4-semialdehyde => (2S,4S)-4-Hydroxy-2,3,4,5-tetrahydrodipicolinate. L-Aspartate 4-semialdehyde + Pyruvate <=> (2S,4S)-4-Hydroxy-2,3,4,5-tetrahydrodipicolinate + H2O (R10147, EC 4.3.3.7). Catalysed by 4-hydroxy-tetrahydrodipicolinate synthase: Arcpr_1093.
4. (2S,4S)-4-Hydroxy-2,3,4,5-tetrahydrodipicolinate => 2,3,4,5-Tetrahydrodipicolinate. 2,3,4,5-Tetrahydrodipicolinate + NAD+ + H2O <=> (2S,4S)-4-Hydroxy-2,3,4,5-tetrahydrodipicolinate + NADH + H+ (R04198, EC 1.17.1.8). Catalysed by 4-hydroxy-tetrahydrodipicolinate reductase: Arcpr_0191. Alternatively: 2,3,4,5-Tetrahydrodipicolinate + NADP+ + H2O <=> (2S,4S)-4-Hydroxy-2,3,4,5-tetrahydrodipicolinate + NADPH + H+ (R04199, EC 1.17.1.8). Catalysed by 4-hydroxy-tetrahydrodipicolinate reductase: Arcpr_0191.
5. 2,3,4,5-Tetrahydrodipicolinate => LL-2,6-Diaminoheptanedioate. LL-2,6-Diaminoheptanedioate + 2-Oxoglutarate <=> 2,3,4,5-Tetrahydrodipicolinate + L-Glutamate + H2O (R07613, EC 2.6.1.83). Catalysed by LL-diaminopimelate aminotransferase: Arcpr_1121.
6. LL-2,6-Diaminoheptanedioate <=> meso-2,6-Diaminoheptanedioate (R02735, EC 5.1.1.7). Catalysed by diaminopimelate epimerase: Arcpr_0265.
7. meso-2,6-Diaminoheptanedioate => L-Lysine. meso-2,6-Diaminoheptanedioate <=> L-Lysine + CO2 (R00451, EC 4.1.1.20). Catalysed by diaminopimelate decarboxylase: Arcpr_0931.

## Tryptophan biosynthesis, chorismate => tryptophan (module M00023, complete in this genome)
1. Chorismate => Anthranilate. Chorismate + Ammonia <=> Anthranilate + Pyruvate + H2O (R00985, EC 4.1.3.27). Catalysed by anthranilate synthase component I: Arcpr_0211; anthranilate synthase component II: Arcpr_0210. Alternatively: Chorismate + L-Glutamine <=> Anthranilate + Pyruvate + L-Glutamate (R00986, EC 4.1.3.27). Catalysed by anthranilate synthase component I: Arcpr_0211; anthranilate synthase component II: Arcpr_0210.
2. Anthranilate => N-(5-Phospho-D-ribosyl)anthranilate. N-(5-Phospho-D-ribosyl)anthranilate + Diphosphate <=> Anthranilate + 5-Phospho-alpha-D-ribose 1-diphosphate (R01073, EC 2.4.2.18). Catalysed by anthranilate phosphoribosyltransferase: Arcpr_0212.
3. N-(5-Phospho-D-ribosyl)anthranilate <=> 1-(2-Carboxyphenylamino)-1-deoxy-D-ribulose 5-phosphate (R03509, EC 5.3.1.24). Catalysed by phosphoribosylanthranilate isomerase: Arcpr_0209.
4. 1-(2-Carboxyphenylamino)-1-deoxy-D-ribulose 5-phosphate => Indoleglycerol phosphate. 1-(2-Carboxyphenylamino)-1-deoxy-D-ribulose 5-phosphate <=> Indoleglycerol phosphate + CO2 + H2O (R03508, EC 4.1.1.48). Catalysed by indole-3-glycerol phosphate synthase: Arcpr_0213.
5. Indoleglycerol phosphate => L-Tryptophan. L-Serine + Indoleglycerol phosphate <=> L-Tryptophan + D-Glyceraldehyde 3-phosphate + H2O (R02722, EC 4.2.1.20). Catalysed by tryptophan synthase alpha chain: Arcpr_0205; tryptophan synthase beta chain: Arcpr_0206; tryptophan synthase beta chain: Arcpr_1561.

## Ornithine biosynthesis, glutamate => ornithine (module M00028, complete in this genome)
1. L-Glutamate => N-Acetyl-L-glutamate. Acetyl-CoA + L-Glutamate <=> CoA + N-Acetyl-L-glutamate (R00259, EC 2.3.1.1). Catalysed by glutamate N-acetyltransferase / amino-acid N-acetyltransferase: Arcpr_1597.
2. N-Acetyl-L-glutamate => N-Acetyl-L-glutamate 5-phosphate. ATP + N-Acetyl-L-glutamate <=> ADP + N-Acetyl-L-glutamate 5-phosphate (R02649, EC 2.7.2.8). Catalysed by acetylglutamate kinase: Arcpr_1266.
3. N-Acetyl-L-glutamate 5-phosphate => N-Acetyl-L-glutamate 5-semialdehyde. N-Acetyl-L-glutamate 5-semialdehyde + Orthophosphate + NADP+ <=> N-Acetyl-L-glutamate 5-phosphate + NADPH + H+ (R03443, EC 1.2.1.38). Catalysed by N-acetyl-gamma-glutamyl-phosphate reductase: Arcpr_0269.
4. N-Acetyl-L-glutamate 5-semialdehyde => N-Acetylornithine. N-Acetylornithine + 2-Oxoglutarate <=> N-Acetyl-L-glutamate 5-semialdehyde + L-Glutamate (R02283, EC 2.6.1.11). Catalysed by acetylornithine/N-succinyldiaminopimelate aminotransferase: Arcpr_1270.
5. N-Acetylornithine => L-Ornithine. N-Acetylornithine + H2O <=> Acetate + L-Ornithine (R00669, EC 3.5.1.16). Catalysed by acetylornithine deacetylase: Arcpr_1048. Alternatively: N-Acetylornithine + L-Glutamate <=> L-Ornithine + N-Acetyl-L-glutamate (R02282, EC 2.3.1.35). Catalysed by glutamate N-acetyltransferase / amino-acid N-acetyltransferase: Arcpr_1597.

## Isoleucine biosynthesis, pyruvate => 2-oxobutanoate (module M00535, complete in this genome)
1. Pyruvate => (R)-2-Methylmalate. Acetyl-CoA + Pyruvate + H2O <=> (R)-2-Methylmalate + CoA (R07399, EC 2.3.3.21). Catalysed by (R)-citramalate synthase: Arcpr_0765.
2. (R)-2-Methylmalate => 2-Methylmaleate. (R)-2-Methylmalate <=> 2-Methylmaleate + H2O (R03896, EC 4.2.1.35). Catalysed by 3-isopropylmalate/(R)-2-methylmalate dehydratase large subunit: Arcpr_0649, Arcpr_0794; 3-isopropylmalate/(R)-2-methylmalate dehydratase small subunit: Arcpr_0991, Arcpr_1301.
3. 2-Methylmaleate => D-erythro-3-Methylmalate. 2-Methylmaleate + H2O <=> D-erythro-3-Methylmalate (R03898, EC 4.2.1.35). Catalysed by 3-isopropylmalate/(R)-2-methylmalate dehydratase large subunit: Arcpr_0649, Arcpr_0794; 3-isopropylmalate/(R)-2-methylmalate dehydratase small subunit: Arcpr_0991, Arcpr_1301.
4. D-erythro-3-Methylmalate => 2-Oxobutanoate. 2-Oxobutanoate + CO2 + NADH + H+ <=> D-erythro-3-Methylmalate + NAD+ (R00994, EC 1.1.1.85). Catalysed by 3-isopropylmalate dehydrogenase: Arcpr_0379.

## Pentose phosphate pathway, archaea, fructose-6P => ribose-5P (module M00580, complete in this genome)
1. D-Fructose 6-phosphate <=> D-arabino-Hex-3-ulose 6-phosphate. D-arabino-Hex-3-ulose 6-phosphate <=> D-Fructose 6-phosphate (R05339, EC 5.3.1.27). Catalysed by 6-phospho-3-hexuloisomerase: Arcpr_0694, Arcpr_0698; 3-hexulose-6-phosphate synthase / 6-phospho-3-hexuloisomerase: Arcpr_1797.
2. D-arabino-Hex-3-ulose 6-phosphate <=> D-Ribulose 5-phosphate. D-Ribulose 5-phosphate + Formaldehyde <=> D-arabino-Hex-3-ulose 6-phosphate (R05338, EC 4.1.2.43). Catalysed by bifunctional enzyme Fae/Hps: Arcpr_1052; 3-hexulose-6-phosphate synthase / 6-phospho-3-hexuloisomerase: Arcpr_1797.
3. D-Ribulose 5-phosphate <=> D-Ribose 5-phosphate. D-Ribose 5-phosphate <=> D-Ribulose 5-phosphate (R01056, EC 5.3.1.6). Catalysed by ribose 5-phosphate isomerase A: Arcpr_0873.

## Arginine biosynthesis, ornithine => arginine (module M00844, complete in this genome)
1. Carbamoyl phosphate + L-Ornithine => L-Citrulline. Carbamoyl phosphate + L-Ornithine <=> Orthophosphate + L-Citrulline (R01398, EC 2.1.3.3). Catalysed by ornithine carbamoyltransferase: Arcpr_0390.
2. L-Citrulline + L-Aspartate => N-(L-Arginino)succinate. ATP + L-Citrulline + L-Aspartate <=> AMP + Diphosphate + N-(L-Arginino)succinate (R01954, EC 6.3.4.5). Catalysed by argininosuccinate synthase: Arcpr_1571.
3. N-(L-Arginino)succinate => L-Arginine + Fumarate. N-(L-Arginino)succinate <=> Fumarate + L-Arginine (R01086, EC 4.3.2.1). Catalysed by argininosuccinate lyase: Arcpr_0227.

## Lysine biosynthesis, succinyl-DAP pathway, aspartate => lysine (module M00016, partly present)
1. L-Aspartate => 4-Phospho-L-aspartate. Reaction R00480 (Arcpr_0708), as in step 1 of module M00527.
2. 4-Phospho-L-aspartate => L-Aspartate 4-semialdehyde. Reaction R02291 (Arcpr_1818), as in step 2 of module M00527.
3. L-Aspartate 4-semialdehyde => (2S,4S)-4-Hydroxy-2,3,4,5-tetrahydrodipicolinate. Reaction R10147 (Arcpr_1093), as in step 3 of module M00527.
4. (2S,4S)-4-Hydroxy-2,3,4,5-tetrahydrodipicolinate => 2,3,4,5-Tetrahydrodipicolinate. Reaction R04198 (Arcpr_0191), as in step 4 of module M00527. Alternatively: Reaction R04199 (Arcpr_0191), as in step 4 of module M00527.
5. 2,3,4,5-Tetrahydrodipicolinate => N-Succinyl-2-L-amino-6-oxoheptanedioate. Reaction R04365. No gene is listed for this step.
6. N-Succinyl-2-L-amino-6-oxoheptanedioate => N-Succinyl-LL-2,6-diaminoheptanedioate. N-Succinyl-LL-2,6-diaminoheptanedioate + 2-Oxoglutarate <=> N-Succinyl-2-L-amino-6-oxoheptanedioate + L-Glutamate (R04475, EC 2.6.1.17). Catalysed by acetylornithine/N-succinyldiaminopimelate aminotransferase: Arcpr_1270.
7. N-Succinyl-LL-2,6-diaminoheptanedioate => LL-2,6-Diaminoheptanedioate. N-Succinyl-LL-2,6-diaminoheptanedioate + H2O <=> Succinate + LL-2,6-Diaminoheptanedioate (R02734, EC 3.5.1.18). Catalysed by succinyl-diaminopimelate desuccinylase: Arcpr_1558.
8. LL-2,6-Diaminoheptanedioate => meso-2,6-Diaminoheptanedioate. Reaction R02735 (Arcpr_0265), as in step 6 of module M00527.
9. meso-2,6-Diaminoheptanedioate => L-Lysine. Reaction R00451 (Arcpr_0931), as in step 7 of module M00527.

## Histidine biosynthesis, PRPP => histidine (module M00026, partly present)
1. 5-Phospho-alpha-D-ribose 1-diphosphate => 1-(5-Phospho-D-ribosyl)-ATP. 1-(5-Phospho-D-ribosyl)-ATP + Diphosphate <=> ATP + 5-Phospho-alpha-D-ribose 1-diphosphate (R01071, EC 2.4.2.17). Catalysed by ATP phosphoribosyltransferase: Arcpr_1042.
2. 1-(5-Phospho-D-ribosyl)-ATP => Phosphoribosyl-AMP. 1-(5-Phospho-D-ribosyl)-ATP + H2O <=> Phosphoribosyl-AMP + Diphosphate (R04035, EC 3.6.1.31). Catalysed by phosphoribosyl-ATP pyrophosphohydrolase: Arcpr_1297.
3. Phosphoribosyl-AMP => 5-(5-Phospho-D-ribosylaminoformimino)-1-(5-phosphoribosyl)-imidazole-4-carboxamide. Reaction R04037. No gene is listed for this step.
4. 5-(5-Phospho-D-ribosylaminoformimino)-1-(5-phosphoribosyl)-imidazole-4-carboxamide <=> N-(5'-Phospho-D-1'-ribulosylformimino)-5-amino-1-(5''-phospho-D-ribosyl)-4-imidazolecarboxamide (R04640, EC 5.3.1.16). Catalysed by phosphoribosylformimino-5-aminoimidazole carboxamide ribotide isomerase: Arcpr_0411.
5. N-(5'-Phospho-D-1'-ribulosylformimino)-5-amino-1-(5''-phospho-D-ribosyl)-4-imidazolecarboxamide => D-erythro-1-(Imidazol-4-yl)glycerol 3-phosphate. N-(5'-Phospho-D-1'-ribulosylformimino)-5-amino-1-(5''-phospho-D-ribosyl)-4-imidazolecarboxamide + L-Glutamine <=> D-erythro-1-(Imidazol-4-yl)glycerol 3-phosphate + 1-(5'-Phosphoribosyl)-5-amino-4-imidazolecarboxamide + L-Glutamate (R04558, EC 4.3.2.10). Catalysed by imidazole glycerol-phosphate synthase subunit HisF: Arcpr_0020; imidazole glycerol-phosphate synthase subunit HisH: Arcpr_0824.
6. D-erythro-1-(Imidazol-4-yl)glycerol 3-phosphate => 3-(Imidazol-4-yl)-2-oxopropyl phosphate. D-erythro-1-(Imidazol-4-yl)glycerol 3-phosphate <=> 3-(Imidazol-4-yl)-2-oxopropyl phosphate + H2O (R03457, EC 4.2.1.19). Catalysed by imidazoleglycerol-phosphate dehydratase: Arcpr_0410.
7. 3-(Imidazol-4-yl)-2-oxopropyl phosphate => L-Histidinol phosphate. L-Histidinol phosphate + 2-Oxoglutarate <=> 3-(Imidazol-4-yl)-2-oxopropyl phosphate + L-Glutamate (R03243, EC 2.6.1.9). Catalysed by histidinol-phosphate aminotransferase: Arcpr_0651, Arcpr_1244.
8. L-Histidinol phosphate => L-Histidinol. Reaction R03013. No gene is listed for this step.
9. L-Histidinol => L-Histidinal. L-Histidinol + NAD+ <=> L-Histidinal + NADH + H+ (R03012, EC 1.1.1.23). Catalysed by histidinol dehydrogenase: Arcpr_0997.
10. L-Histidinal => L-Histidine. L-Histidinal + H2O + NAD+ <=> L-Histidine + NADH + H+ (R01163, EC 1.1.1.23). Catalysed by histidinol dehydrogenase: Arcpr_0997.

## Glycolysis, core module involving three-carbon compounds (module M00002, partly present)
1. Glycerone phosphate <=> D-Glyceraldehyde 3-phosphate. D-Glyceraldehyde 3-phosphate <=> Glycerone phosphate (R01015, EC 5.3.1.1). Catalysed by triosephosphate isomerase (TIM): Arcpr_0267.
2. D-Glyceraldehyde 3-phosphate <=> 3-Phospho-D-glyceroyl phosphate. D-Glyceraldehyde 3-phosphate + Orthophosphate + NAD+ <=> 3-Phospho-D-glyceroyl phosphate + NADH + H+ (R01061, EC 1.2.1.59). Catalysed by glyceraldehyde-3-phosphate dehydrogenase (NAD(P)+) (phosphorylating): Arcpr_0732. Alternatively: D-Glyceraldehyde 3-phosphate + Orthophosphate + NADP+ <=> 3-Phospho-D-glyceroyl phosphate + NADPH + H+ (R01063, EC 1.2.1.59). Catalysed by glyceraldehyde-3-phosphate dehydrogenase (NAD(P)+) (phosphorylating): Arcpr_0732.
3. 3-Phospho-D-glyceroyl phosphate <=> 3-Phospho-D-glycerate. ATP + 3-Phospho-D-glycerate <=> ADP + 3-Phospho-D-glyceroyl phosphate (R01512, EC 2.7.2.3). Catalysed by phosphoglycerate kinase: Arcpr_0350.
4. 3-Phospho-D-glycerate <=> 2-Phospho-D-glycerate. 2-Phospho-D-glycerate <=> 3-Phospho-D-glycerate (R01518, EC 5.4.2.12). Catalysed by 2,3-bisphosphoglycerate-independent phosphoglycerate mutase: Arcpr_1280, Arcpr_1661.
5. 2-Phospho-D-glycerate <=> Phosphoenolpyruvate. 2-Phospho-D-glycerate <=> Phosphoenolpyruvate + H2O (R00658, EC 4.2.1.11). Catalysed by enolase 1/2/3: Arcpr_0194.
6. Phosphoenolpyruvate => Pyruvate. Reaction R00200. No gene is listed for this step.

## Shikimate pathway, phosphoenolpyruvate + erythrose-4P => chorismate (module M00022, partly present)
1. Phosphoenolpyruvate + D-Erythrose 4-phosphate => 2-Dehydro-3-deoxy-D-arabino-heptonate 7-phosphate. Reaction R01826. No gene is listed for this step.
2. 2-Dehydro-3-deoxy-D-arabino-heptonate 7-phosphate => 3-Dehydroquinate. Reaction R03083. No gene is listed for this step.
3. 3-Dehydroquinate => 3-Dehydroshikimate. 3-Dehydroquinate <=> 3-Dehydroshikimate + H2O (R03084, EC 4.2.1.10). Catalysed by 3-dehydroquinate dehydratase I: Arcpr_1658.
4. 3-Dehydroshikimate => Shikimate. Shikimate + NADP+ <=> 3-Dehydroshikimate + NADPH + H+ (R02413, EC 1.1.1.25). Catalysed by shikimate dehydrogenase: Arcpr_0877.
5. Shikimate => Shikimate 3-phosphate. ATP + Shikimate <=> ADP + Shikimate 3-phosphate (R02412, EC 2.7.1.71). Catalysed by shikimate kinase: Arcpr_0033.
6. Shikimate 3-phosphate => 5-O-(1-Carboxyvinyl)-3-phosphoshikimate. Phosphoenolpyruvate + Shikimate 3-phosphate <=> Orthophosphate + 5-O-(1-Carboxyvinyl)-3-phosphoshikimate (R03460, EC 2.5.1.19). Catalysed by 3-phosphoshikimate 1-carboxyvinyltransferase: Arcpr_0925.
7. 5-O-(1-Carboxyvinyl)-3-phosphoshikimate => Chorismate. 5-O-(1-Carboxyvinyl)-3-phosphoshikimate <=> Chorismate + Orthophosphate (R01714, EC 4.2.3.5). Catalysed by chorismate synthase: Arcpr_0467.

## Methionine biosynthesis, aspartate => homoserine => methionine (module M00017, partly present)
1. L-Aspartate => 4-Phospho-L-aspartate. Reaction R00480 (Arcpr_0708), as in step 1 of module M00527.
2. 4-Phospho-L-aspartate => L-Aspartate 4-semialdehyde. Reaction R02291 (Arcpr_1818), as in step 2 of module M00527.
3. L-Aspartate 4-semialdehyde => L-Homoserine. L-Homoserine + NAD+ <=> L-Aspartate 4-semialdehyde + NADH + H+ (R01773, EC 1.1.1.3). Catalysed by homoserine dehydrogenase: Arcpr_0276. Alternatively: L-Homoserine + NADP+ <=> L-Aspartate 4-semialdehyde + NADPH + H+ (R01775, EC 1.1.1.3). Catalysed by homoserine dehydrogenase: Arcpr_0276.
4. L-Homoserine => O-Succinyl-L-homoserine. Reaction R01777. No gene is listed for this step.
5. O-Succinyl-L-homoserine => L-Cystathionine. Reaction R03260. No gene is listed for this step.
6. From the product of step 3: L-Homoserine => O-Phospho-L-homoserine. Reaction R01771. No gene is listed for this step.
7. O-Phospho-L-homoserine => L-Cystathionine. Reaction R13363. No gene is listed for this step.
8. L-Cystathionine => L-Homocysteine. Reaction R01286. No gene is listed for this step.
9. L-Homocysteine => L-Methionine. 5-Methyltetrahydropteroyltri-L-glutamate + L-Homocysteine <=> Tetrahydropteroyltri-L-glutamate + L-Methionine (R04405, EC 2.1.1.14). Catalysed by 5-methyltetrahydropteroyltriglutamate--homocysteine methyltransferase: Arcpr_0042, Arcpr_0043.

## Serine biosynthesis, glycerate-3P => serine (module M00020, partly present)
1. 3-Phospho-D-glycerate <=> 3-Phosphonooxypyruvate. 3-Phospho-D-glycerate + NAD+ <=> 3-Phosphonooxypyruvate + NADH + H+ (R01513, EC 1.1.1.95). Catalysed by D-3-phosphoglycerate dehydrogenase / 2-oxoglutarate reductase: Arcpr_0691.
2. 3-Phosphonooxypyruvate <=> O-Phospho-L-serine. Reaction R04173. No gene is listed for this step.
3. O-Phospho-L-serine => L-Serine. O-Phospho-L-serine + H2O <=> L-Serine + Orthophosphate (R00582, EC 3.1.3.3). Catalysed by phosphoserine phosphatase: Arcpr_1465.

## Citrate cycle, first carbon oxidation, oxaloacetate => 2-oxoglutarate (module M00010, partly present)
1. Oxaloacetate + Acetyl-CoA => Citrate. Citrate + CoA <=> Acetyl-CoA + H2O + Oxaloacetate (R00351, EC 2.3.3.1, 2.3.3.5). Catalysed by citrate synthase: Arcpr_1122.
2. Citrate => Isocitrate. Reaction R01325 then R01900 or R01324. No gene is listed for this step.
3. Isocitrate => 2-Oxoglutarate. Isocitrate + NADP+ <=> Oxalosuccinate + NADPH + H+ (R01899, EC 1.1.1.42). Catalysed by isocitrate dehydrogenase: Arcpr_0248. Then: Oxalosuccinate <=> 2-Oxoglutarate + CO2 (R00268, EC 1.1.1.42). Catalysed by isocitrate dehydrogenase: Arcpr_0248. Alternatively: Isocitrate + NADP+ <=> 2-Oxoglutarate + CO2 + NADPH + H+ (R00267, EC 1.1.1.42). Catalysed by isocitrate dehydrogenase: Arcpr_0248.

## Further reactions
N-Acetyl-L-citrulline => L-Citrulline. N-Acetyl-L-citrulline + H2O <=> Acetate + L-Citrulline (R09107, EC 3.5.1.16). Catalysed by acetylornithine deacetylase: Arcpr_1048.
L-Methionine => S-Adenosyl-L-methionine. Orthophosphate + Diphosphate + S-Adenosyl-L-methionine <=> ATP + L-Methionine + H2O (R00177, EC 2.5.1.6). Catalysed by S-adenosylmethionine synthetase: Arcpr_1041.
O-Phospho-L-homoserine => L-Threonine. O-Phospho-L-homoserine + H2O <=> L-Threonine + Orthophosphate (R01466, EC 4.2.3.1). Catalysed by threonine synthase: Arcpr_1592.
D-Fructose 1,6-bisphosphate <=> D-Glyceraldehyde 3-phosphate. D-Fructose 1,6-bisphosphate <=> Glycerone phosphate + D-Glyceraldehyde 3-phosphate (R01068, EC 4.1.2.13). Catalysed by fructose 1,6-bisphosphate aldolase/phosphatase: Arcpr_1256; fructose-bisphosphate aldolase, class I: Arcpr_0973; fructose-bisphosphate aldolase / 2-amino-3,7-dideoxy-D-threo-hept-6-ulosonate synthase: Arcpr_0817.
(S)-1-Pyrroline-5-carboxylate => L-Proline. L-Proline + NADP+ <=> (S)-1-Pyrroline-5-carboxylate + NADPH + H+ (R01251, EC 1.5.1.2). Catalysed by pyrroline-5-carboxylate reductase: Arcpr_0322.
Chorismate <=> Prephenate (R01715, EC 5.4.99.5). Catalysed by chorismate mutase / prephenate dehydratase: Arcpr_1546.
Prephenate => Phenylpyruvate. Prephenate <=> Phenylpyruvate + H2O + CO2 (R01373, EC 4.2.1.51). Catalysed by chorismate mutase / prephenate dehydratase: Arcpr_1546.
Phenylpyruvate => L-Phenylalanine. L-Phenylalanine + 2-Oxoglutarate <=> Phenylpyruvate + L-Glutamate (R00694, EC 2.6.1.1, 2.6.1.9). Catalysed by aspartate aminotransferase: Arcpr_0528, Arcpr_1434; histidinol-phosphate aminotransferase: Arcpr_0651, Arcpr_1244.
3-(4-Hydroxyphenyl)pyruvate => L-Tyrosine. L-Tyrosine + 2-Oxoglutarate <=> 3-(4-Hydroxyphenyl)pyruvate + L-Glutamate (R00734, EC 2.6.1.1, 2.6.1.9). Catalysed by aspartate aminotransferase: Arcpr_0528, Arcpr_1434; histidinol-phosphate aminotransferase: Arcpr_0651, Arcpr_1244.
L-Arogenate => L-Phenylalanine. L-Arogenate <=> L-Phenylalanine + H2O + CO2 (R00691, EC 4.2.1.51). Catalysed by chorismate mutase / prephenate dehydratase: Arcpr_1546.
D-Ribose 5-phosphate => 5-Phospho-alpha-D-ribose 1-diphosphate. ATP + D-Ribose 5-phosphate <=> AMP + 5-Phospho-alpha-D-ribose 1-diphosphate (R01049, EC 2.7.6.1). Catalysed by ribose-phosphate pyrophosphokinase: Arcpr_0755.
Pyruvate => Oxaloacetate. ATP + Pyruvate + HCO3- <=> ADP + Orthophosphate + Oxaloacetate (R00344, EC 6.4.1.1). Catalysed by pyruvate carboxylase subunit A: Arcpr_0037; pyruvate carboxylase subunit B: Arcpr_0005.
3-Methyl-2-oxobutanoic acid => alpha-Isopropylmalate. alpha-Isopropylmalate + CoA <=> Acetyl-CoA + 3-Methyl-2-oxobutanoic acid + H2O (R01213, EC 2.3.3.13). Catalysed by 2-isopropylmalate synthase: Arcpr_0743.
alpha-Isopropylmalate => (2R,3S)-3-Isopropylmalate. (2R,3S)-3-Isopropylmalate <=> alpha-Isopropylmalate (R10170, EC 4.2.1.33). Catalysed by 3-isopropylmalate/(R)-2-methylmalate dehydratase large subunit: Arcpr_0649, Arcpr_0794; 3-isopropylmalate/(R)-2-methylmalate dehydratase small subunit: Arcpr_0991, Arcpr_1301.
(2R,3S)-3-Isopropylmalate => 4-Methyl-2-oxopentanoate. (2R,3S)-3-Isopropylmalate + NAD+ <=> 4-Methyl-2-oxopentanoate + CO2 + NADH + H+ (R10052, EC 1.1.1.85). Catalysed by 3-isopropylmalate dehydrogenase: Arcpr_0379.
L-Aspartate <=> Oxaloacetate. L-Aspartate + 2-Oxoglutarate <=> Oxaloacetate + L-Glutamate (R00355, EC 2.6.1.1). Catalysed by aspartate aminotransferase: Arcpr_0528, Arcpr_1434.
L-Aspartate => L-Asparagine. ATP + L-Aspartate + L-Glutamine + H2O <=> AMP + Diphosphate + L-Asparagine + L-Glutamate (R00578, EC 6.3.5.4). Catalysed by asparagine synthase (glutamine-hydrolysing): Arcpr_0075.
L-Glutamate => L-Glutamine. ATP + L-Glutamate + Ammonia <=> ADP + Orthophosphate + L-Glutamine (R00253, EC 6.3.1.2). Catalysed by glutamine synthetase: Arcpr_0382.
Glycine <=> L-Serine. 5,10-Methylenetetrahydrofolate + Glycine + H2O <=> Tetrahydrofolate + L-Serine (R00945, EC 2.1.2.1). Catalysed by glycine hydroxymethyltransferase: Arcpr_0687, Arcpr_1587.
(S)-1-Pyrroline-5-carboxylate => L-Proline. L-Proline + NAD+ <=> (S)-1-Pyrroline-5-carboxylate + NADH + H+ (R01248, EC 1.5.1.2). Catalysed by pyrroline-5-carboxylate reductase: Arcpr_0322.
L-Histidinol => L-Histidine. L-Histidinol + 2 NAD+ + H2O <=> L-Histidine + 2 NADH + 2 H+ (R01158, EC 1.1.1.23). Catalysed by histidinol dehydrogenase: Arcpr_0997.
L-Leucine <=> 4-Methyl-2-oxopentanoate. L-Leucine + 2-Oxoglutarate <=> 4-Methyl-2-oxopentanoate + L-Glutamate (R01090, EC 2.6.1.42). Catalysed by branched-chain amino acid aminotransferase: Arcpr_0274.

## Modules complete in this genome
Lysine biosynthesis, DAP aminotransferase pathway, aspartate => lysine (M00527)
Valine/isoleucine biosynthesis, pyruvate => valine / 2-oxobutanoate => isoleucine (M00019)
Tryptophan biosynthesis, chorismate => tryptophan (M00023)
Ornithine biosynthesis, glutamate => ornithine (M00028)
PRPP biosynthesis, ribose-5P => PRPP (M00005)
Isoleucine biosynthesis, pyruvate => 2-oxobutanoate (M00535)
Pentose phosphate pathway, archaea, fructose-6P => ribose-5P (M00580)
Leucine biosynthesis, 2-oxoisovalerate => 2-oxoisocaproate (M00432)
Arginine biosynthesis, ornithine => arginine (M00844)
